Latilactobacillus_curvatus_ELA204033_testmultiplegenomes (TheMEMOLab/SalmonMicrobialGenomeAtlas_SMGA): genome-scale metabolic model of Latilactobacillus curvatus
File Latilactobacillus_curvatus_ELA204033_testmultiplegenomes.mat in the GitHub repository TheMEMOLab/SalmonMicrobialGenomeAtlas_SMGA.

The model has 811 reactions, 795 metabolites and 511 genes. Metabolites by compartment: cytosol 692, extracellular space 103.
The model file names no subsystems; reactions are grouped by the subsystem or pathway that their identifiers have in BiGG, VMH, KEGG or MetaCyc, so a group may be only a fragment of its pathway.

Subsystems (reactions, genes):
- Reactions with no subsystem: 194, 173
- Transport: 118, 96
- Exchange/demand reaction: 100, 0
- Purine metabolism: 51, 48
- Pyrimidine metabolism: 49, 28
- Glycolysis / Gluconeogenesis: 16, 25
- Lipopolysaccharide biosynthesis: 16, 1
- Porphyrin and chlorophyll metabolism: 15, 3
- Amino sugar and nucleotide sugar metabolism: 11, 12
- Ubiquinone and other terpenoid-quinone biosynthesis: 11, 1
- Alanine, aspartate and glutamate metabolism: 10, 10
- Pentose phosphate pathway: 10, 9
- Terpenoid backbone biosynthesis: 10, 9
- Pantothenate and CoA biosynthesis: 9, 6
- One carbon pool by folate: 9, 6
- Galactose metabolism: 8, 12
- Peptidoglycan biosynthesis: 8, 6
- Nicotinate and nicotinamide metabolism: 7, 5
- Glycine, serine and threonine metabolism: 7, 11
- Arginine and proline metabolism: 7, 4
- Cysteine and methionine metabolism: 6, 6
- Pyruvate metabolism: 6, 7
- Streptomycin biosynthesis: 6, 13
- Fatty acid elongation: 6, 1
- Fatty acid biosynthesis: 6, 2
- Exchange and demand reactions: 5, 0
- Starch and sucrose metabolism: 5, 8
- Thiamine metabolism: 5, 5
- Glycerophospholipid metabolism: 5, 6
- Phenylalanine, tyrosine and tryptophan biosynthesis: 5, 5
- Glyoxylate and dicarboxylate metabolism: 4, 3
- Methane metabolism: 4, 3
- Propanoate metabolism: 4, 6
- Fructose and mannose metabolism: 4, 6
- Lysine biosynthesis: 4, 2
- D-Glutamine and D-glutamate metabolism: 3, 3
- Glutathione metabolism: 3, 4
- Folate biosynthesis: 3, 4
- Riboflavin metabolism: 2, 1
- Vitamin B6 metabolism: 2, 1
- Phenylalanine metabolism: 2, 4
- Taurine and hypotaurine metabolism: 2, 4
- Pentose and glucuronate interconversions: 2, 4
- D-Alanine metabolism: 2, 3
- Carbon fixation in photosynthetic organisms: 2, 2
- Glycerolipid metabolism: 2, 4
- Inositol phosphate metabolism: 2, 1
- Valine, leucine and isoleucine biosynthesis: 2, 1
- Lipoic acid metabolism: 2, 1
- superpathway of chorismate metabolism: 2, 0
- glycerol-3-phosphate to cytochrome bo oxidase electron transfer: 2, 1
- Lipid A-core biosynthesis (E. coli K-12): 2, 0
- (aminomethyl)phosphonate degradation: 1, 1
- iron reduction and absorption: 1, 0
- pyruvate fermentation to acetate and lactate I: 1, 4
- Fatty Acid Degradation: 1, 1
- superoxide radicals degradation: 1, 1
- pentose phosphate pathway (oxidative branch) I: 1, 1
- Carbon fixation pathways in prokaryotes: 1, 1
- Valine, leucine and isoleucine degradation: 1, 1
- glycerol degradation V: 1, 4
- sedoheptulose bisphosphate bypass: 1, 1
- Synthesis and degradation of ketone bodies: 1, 1
- Biosynthesis of siderophore group nonribosomal peptides: 1, 2
- Biotin metabolism: 1, 0
- Benzoate degradation: 1, 1
- Lysine degradation: 1, 0
- Tryptophan metabolism: 1, 0
- rubber biosynthesis: 1, 1
- Butirosin and neomycin biosynthesis: 1, 1
- Nitrogen metabolism: 1, 0
- Sulfur metabolism: 1, 3
- ophiobolin F biosynthesis: 1, 2
- 1,3-propanediol biosynthesis (engineered): 1, 1
- glycerol degradation I: 1, 3
- 9-decynoate biosynthesis: 1, 1
- enterobacterial common antigen biosynthesis: 1, 1
- ATP biosynthesis: 1, 7
- superpathway of methylglyoxal degradation: 1, 1
- aerobic respiration I (cytochrome c): 1, 3
- heterolactic fermentation: 1, 2
- Butanoate metabolism: 1, 1
- thiamine diphosphate biosynthesis I (E. coli): 1, 1
- L-lysine degradation VII: 1, 0
- methanogenesis from H2 and CO2: 1, 2

Biomass reaction GramNegativeBiomass auto biomass: 40.1102 ATP + 35.5403 H2O + 0.00280616 Thiamine diphosphate + 0.00280616 Nicotinamide adenine dinucleotide + 0.00280616 Fe2+ + 0.00280616 Iron (Fe3+) + 0.219088 L-Glutamate + 0.219088 L-Glutamine + 0.00280616 Nicotinamide adenine dinucleotide phosphate + 0.00280616 Coenzyme A + 0.0908319 UTP + 0.00280616 FMN + 0.00280616 Flavin adenine dinucleotide oxidized + 0.00280616 Pyridoxal 5'-phosphate + 0.127801 L-Methionine + 0.00280616 S-Adenosyl-L-methionine + 0.179456 L-Serine + 0.00280616 Protoheme + 0.135407 GTP + 0.200831 L-Aspartate + 0.427934 L-Alanine + 0.00280616 UDP-N-acetyl-D-glucosamine + 0.200831 L-Asparagine + 0.50987 Glycine + 0.00280616 Reduced glutathione + 0.00280616 Riboflavin + 0.0841036 CTP + 0.00280616 Putrescine + 0.154519 L-Phenylalanine + 0.120677 L-Tyrosine + 0.0761465 L-Cysteine + 0.00280616 5,6,7,8-Tetrahydrofolate + 0.00280616 10-Formyltetrahydrofolate + 0.211073 L-Threonine + 0.0186176 DATP + 0.00280616 5-Methyltetrahydrofolate + 0.184355 L-Proline + 0.00280616 Adenosylcobalamin + 0.0134264 DGTP + 0.0186176 DTTP + 0.0134264 DCTP + 0.285438 L-Lysine + 0.00280616 Siroheme + 0.0250106 Undecaprenyl diphosphate + 0.00280616 Manganese + 0.00280616 Zinc + 0.00280616 Spermidine + 0.00280616 Potassium + 0.00280616 Biotin + 0.375389 L-Leucine + 0.241799 L-Isoleucine + 0.0792636 L-Histidine + 0.246697 L-Arginine + 0.00280616 ACP + 0.00280616 Calcium + 0.00280616 Copper + 0.00280616 Magnesium + 0.00280616 Sulfate + 0.0472019 L-Tryptophan + 0.352233 L-Valine + 0.00280616 Chloride + 0.00280616 Co2+ + 0.00280616 Ubiquinone-8 + 0.00280616 Menaquinone 8 + 0.00280616 2-Demethylmenaquinone 8 + 0.0250106 Core oligosaccharide lipid A + 0.0311453 Phosphatidylglycerol (dioctadecanoyl, n-C18:0) + 0.0311453 Phosphatidylethanolamine (dioctadecanoyl, n-C18:0) + 0.0250106 PGP + 0.0311453 Cardiolipin (tetraoctadecanoyl, n-C18:0) + proteinsynth + dnarep + rnatrans => 40 ADP + 39.9972 Phosphate + 40 H+ + Biomass: total + 0.484606 Diphosphate + 0.00280616 5,6-Dimethylbenzimidazole + 0.00280616 Cobinamide + 0.00280616 Apoprotein + 0.0250106 PGPm1